Pathway: beta-Lactam resistance - Vibrio cholerae O1 2010EL-1786
KEGG pathway vce01501
Organism: Vibrio cholerae O1 2010EL-1786 (Prokaryotes > Bacteria > other Gammaproteobacteria > Vibrio)
Projected from a reference pathway through KEGG orthologs, so not all of it need apply to this organism.
Only part of this genome's gene assignments is listed here.
Class: Human Diseases > Drug resistance: antimicrobial

[Interactions and regulation (reference wiring, genes placed by orthology)]
Key: -> activation, -| inhibition, => induced expression, =| repressed expression, --- binding, -+- dissociation, ..> indirect effect, -/- lost interaction, ... state change.
ompU -> beta-Lactam antibiotics
beta-Lactam antibiotics -| Vch1786_I2130 [mrcA]; mrdA; ftsI; the complex of Vch1786_II0322 [acrB] + Vch1786_I0420 [acrA] + tolC/Vch1786_I1063 [tolC]
beta-Lactam antibiotics -> oppA group (oppA, oppB, oppC, oppD, oppF, Vch1786_II0664 [oppF]) (indirect effect)
oppA group -> exoII (indirect effect)

[Genes]
exoII (Vch1786_I0196): beta-hexosaminidase [K01207; EC 3.2.1.52]
Vch1786_I0420: conserved hypothetical protein [K03585]
ftsI (Vch1786_I1898): penicillin-binding protein 3 [K03587; EC 3.4.16.4]
Vch1786_I2130: penicillin-binding protein 1A [K05366; EC 2.4.99.28, 3.4.16.4]
mrdA (Vch1786_I0454): penicillin-binding protein 2 [K05515; EC 3.4.16.4]
ompU (Vch1786_I0041): outer membrane protein OmpU [K08720]
oppF (Vch1786_I0599): oligopeptide ABC transporter, ATP-binding protein [K10823]
Vch1786_II0664: oligopeptide transport system ATP-binding protein [K10823, K15583]
Vch1786_I1063: conserved hypothetical protein [K12340]
tolC (Vch1786_I1927): outer membrane channel protein [K12340]
oppA (Vch1786_I0595): oligopeptide ABC transporter, periplasmic oligopeptide-binding protein [K15580]
oppB (Vch1786_I0596): oligopeptide transporter permease [K15581]
oppC (Vch1786_I0597): oligopeptide ABC transporter, permease protein [K15582]
oppD (Vch1786_I0598): oligopeptide transporter ATP-binding component [K15583]
Vch1786_II0322: AcrB/AcrD/AcrF family transporter [K18138]
